AGORA2 Escherichia coli KTE186: Transport, periplasmatic (part 3 of 6)
Organism: Escherichia coli KTE186
1139 reactions.

reaction | equation | compartment | EC | gene rule | PMID
CVM23GLUCt2pp: Glucuronate transport in via proton symport cerivastatin-M23-glucuronide, periplasmatic | cerivastatin-M23-glucuronide [periplasm] + proton [periplasm] => cerivastatin-M23-glucuronide [cytosol] + proton [cytosol] | several | - | - | -
CYTDtex: Cytidine diffusion extracellular to periplasm | Cytidine [extracellular space] <=> Cytidine [periplasm] | several | - | - | -
CYTDt2rpp: Cytidine Transport in via Proton Symport, Reversible, periplasmatic | Cytidine [periplasm] + proton [periplasm] <=> Cytidine [cytosol] + proton [cytosol] | several | - | - | -
DAA_GLCtex: Deaminated Amiodarone Glucuronide (M14) diffusion extracellular to periplasm | Deaminated Amiodarone Glucuronide (M14) [extracellular space] <=> Deaminated Amiodarone Glucuronide (M14) [periplasm] | several | - | - | -
DAA_GLCt2pp: Glucuronate transport in via proton symport Deaminated Amiodarone Glucuronide (M14), periplasmatic | Deaminated Amiodarone Glucuronide (M14) [periplasm] + proton [periplasm] => Deaminated Amiodarone Glucuronide (M14) [cytosol] + proton [cytosol] | several | - | - | -
DAAtepp: beta-glucuronidase reaction product export Deaminated Amiodarone (M5), periplasmatic | Deaminated Amiodarone (M5) [cytosol] => Deaminated Amiodarone (M5) [periplasm] | several | - | - | -
DAAtex: Deaminated Amiodarone (M5) diffusion extracellular to periplasm | Deaminated Amiodarone (M5) [extracellular space] <=> Deaminated Amiodarone (M5) [periplasm] | several | - | - | -
DAD_2tex: 2-deoxyadenosine diffusion extracellular to periplasm | 2-deoxyadenosine [extracellular space] <=> 2-deoxyadenosine [periplasm] | several | - | - | -
DADNt2rpp: deoxyadenosine transport in via proton symport reversible, periplasmatic | 2-deoxyadenosine [periplasm] + proton [periplasm] <=> 2-deoxyadenosine [cytosol] + proton [cytosol] | several | - | - | -
DCF_GLCtex: Diclofenac Acyl Glucuronide diffusion extracellular to periplasm | Diclofenac Acyl Glucuronide [extracellular space] <=> Diclofenac Acyl Glucuronide [periplasm] | several | - | - | -
DCF_GLCt2pp: Glucuronate transport in via proton symport Diclofenac Acyl Glucuronide, periplasmatic | Diclofenac Acyl Glucuronide [periplasm] + proton [periplasm] => Diclofenac Acyl Glucuronide [cytosol] + proton [cytosol] | several | - | - | -
DCFtepp: beta-glucuronidase reaction product export Diclofenac, periplasmatic | Diclofenac [cytosol] => Diclofenac [periplasm] | several | - | - | -
DCFtex: Diclofenac diffusion extracellular to periplasm | Diclofenac [extracellular space] <=> Diclofenac [periplasm] | several | - | - | -
DCHACtex: deoxycholic acid diffusion extracellular to periplasm | deoxycholic acid [extracellular space] <=> deoxycholic acid [periplasm] | several | - | - | -
DCYTtex: Deoxycytidine diffusion extracellular to periplasm | Deoxycytidine [extracellular space] <=> Deoxycytidine [periplasm] | several | - | - | -
DCYTt2rpp: deoxycytidine transport in via proton symport reversible, periplasmatic | Deoxycytidine [periplasm] + proton [periplasm] <=> Deoxycytidine [cytosol] + proton [cytosol] | several | - | - | -
DDEA_GLCtex: Di-N-Desethylamiodarone Glucuronide Conjugate (DDEA_Glc)  diffusion extracellular to periplasm | Di-N-Desethylamiodarone Glucuronide Conjugate (DDEA_Glc) [extracellular space] <=> Di-N-Desethylamiodarone Glucuronide Conjugate (DDEA_Glc) [periplasm] | several | - | - | -
DDEA_GLCt2pp: Glucuronate transport in via proton symport Di-N-Desethylamiodarone Glucuronide Conjugate (DDEA_Glc), periplasmatic | Di-N-Desethylamiodarone Glucuronide Conjugate (DDEA_Glc) [periplasm] + proton [periplasm] => Di-N-Desethylamiodarone Glucuronide Conjugate (DDEA_Glc) [cytosol] + proton [cytosol] | several | - | - | -
DDEAtepp: beta-glucuronidase reaction product export Di-N-Desethylamiodarone (DDEA), periplasmatic | Di-N-Desethylamiodarone (DDEA) [cytosol] => Di-N-Desethylamiodarone (DDEA) [periplasm] | several | - | - | -
DDEAtex: Di-N-Desethylamiodarone (DDEA)  diffusion extracellular to periplasm | Di-N-Desethylamiodarone (DDEA) [extracellular space] <=> Di-N-Desethylamiodarone (DDEA) [periplasm] | several | - | - | -
DES_ASTZL_GLCtex: Desmethylastemozole Glucuronide diffusion extracellular to periplasm | Desmethylastemozole Glucuronide [extracellular space] <=> Desmethylastemozole Glucuronide [periplasm] | several | - | - | -
DES_ASTZL_GLCt2pp: Glucuronate transport in via proton symport Desmethylastemozole Glucuronide, periplasmatic | Desmethylastemozole Glucuronide [periplasm] + proton [periplasm] => Desmethylastemozole Glucuronide [cytosol] + proton [cytosol] | several | - | - | -
DES_ASTZLtepp: beta-glucuronidase reaction product export Desmethylastemizole, periplasmatic | Desmethylastemizole [cytosol] => Desmethylastemizole [periplasm] | several | - | - | -
DES_ASTZLtex: Desmethylastemizole diffusion extracellular to periplasm | Desmethylastemizole [extracellular space] <=> Desmethylastemizole [periplasm] | several | - | - | -
DFDCYTDtex: Gemcitabine diffusion extracellular to periplasm | Gemcitabine [extracellular space] <=> Gemcitabine [periplasm] | several | - | - | -
DFDCYTDDepp: Cytidine Deaminase (Gemcitabine), periplasmatic | Gemcitabine + Water + proton => 2,2-Difluorodeoxyuridine + Ammonium | periplasm | - | - | -
DFDURItex: 2,2-Difluorodeoxyuridine diffusion extracellular to periplasm | 2,2-Difluorodeoxyuridine [extracellular space] <=> 2,2-Difluorodeoxyuridine [periplasm] | several | - | - | -
DGCHOLtex: glycochenodeoxycholate diffusion extracellular to periplasm | glycochenodeoxycholate [extracellular space] <=> glycochenodeoxycholate [periplasm] | several | - | - | -
DGSNtex: Deoxyguanosine diffusion extracellular to periplasm | Deoxyguanosine [extracellular space] <=> Deoxyguanosine [periplasm] | several | - | - | -
DGSNt2pp: deoxyguanosine transport in via proton symport, periplasmatic | Deoxyguanosine [periplasm] + proton [periplasm] => Deoxyguanosine [cytosol] + proton [cytosol] | several | - | - | -
DH5FURAtex: 5,6-Dihydro-5-fluorouracil diffusion extracellular to periplasm | 5,6-Dihydro-5-fluorouracil [extracellular space] <=> 5,6-Dihydro-5-fluorouracil [periplasm] | several | - | - | -
DH5FURAtpp: 5,6-Dihydro 5-Fluoro Uracil Transport via Faciliated Diffusion, periplasmatic | 5,6-Dihydro-5-fluorouracil [periplasm] <=> 5,6-Dihydro-5-fluorouracil [cytosol] | several | - | - | -
DHCINNMtex: 2,3-dihydroxicinnamic acid diffusion extracellular to periplasm | 2,3-dihydroxicinnamic acid [extracellular space] <=> 2,3-dihydroxicinnamic acid [periplasm] | several | - | - | -
DHCINNMt2rpp: 2,3-dihydroxicinnamic acid transport in via proton symport reversible, periplasmatic | 2,3-dihydroxicinnamic acid [periplasm] + proton [periplasm] <=> 2,3-dihydroxicinnamic acid [cytosol] + proton [cytosol] | several | - | - | -
DHPPPNtex: 3-(2,3-Dihydroxyphenyl)propanoate diffusion extracellular to periplasm | 3-(2,3-Dihydroxyphenyl)propanoate [extracellular space] <=> 3-(2,3-Dihydroxyphenyl)propanoate [periplasm] | several | - | - | -
DHPPPNt2rpp: 3-(2,3-Dihydroxyphenyl)propanoate transport in via proton symport reversible, periplasmatic | 3-(2,3-Dihydroxyphenyl)propanoate [periplasm] + proton [periplasm] <=> 3-(2,3-Dihydroxyphenyl)propanoate [cytosol] + proton [cytosol] | several | - | - | -
DIGOXIN_GLCtex: Digoxin 16-Glucuronide diffusion extracellular to periplasm | Digoxin 16-Glucuronide [extracellular space] <=> Digoxin 16-Glucuronide [periplasm] | several | - | - | -
DIGOXIN_GLCt2pp: Glucuronate transport in via proton symport Digoxin 16-Glucuronide, periplasmatic | Digoxin 16-Glucuronide [periplasm] + proton [periplasm] => Digoxin 16-Glucuronide [cytosol] + proton [cytosol] | several | - | - | -
DIGOXINtepp: beta-glucuronidase reaction product export Digoxin, periplasmatic | Digoxin [cytosol] => Digoxin [periplasm] | several | - | - | -
DIGOXINtex: Digoxin diffusion extracellular to periplasm | Digoxin [extracellular space] <=> Digoxin [periplasm] | several | - | - | -
DINtex: Deoxyinosine diffusion extracellular to periplasm | Deoxyinosine [extracellular space] <=> Deoxyinosine [periplasm] | several | - | - | -
DINSt2pp: deoxyinosine transport in via proton symport, periplasmatic | Deoxyinosine [periplasm] + proton [periplasm] => Deoxyinosine [cytosol] + proton [cytosol] | several | - | - | -
DLB_GLCtex: Deleobuvir Glucuronide diffusion extracellular to periplasm | Deleobuvir Glucuronide [extracellular space] <=> Deleobuvir Glucuronide [periplasm] | several | - | - | -
DLB_GLCt2pp: Glucuronate transport in via proton symport Deleobuvir Glucuronide, periplasmatic | Deleobuvir Glucuronide [periplasm] + proton [periplasm] => Deleobuvir Glucuronide [cytosol] + proton [cytosol] | several | - | - | -
DLBtepp: beta-glucuronidase reaction product export Deleobuvir, periplasmatic | Deleobuvir [cytosol] => Deleobuvir [periplasm] | several | - | - | -
DLBtex: Deleobuvir diffusion extracellular to periplasm | Deleobuvir [extracellular space] <=> Deleobuvir [periplasm] | several | - | - | -
DMAtex: Dimethylamine diffusion extracellular to periplasm | Dimethylamine [extracellular space] <=> Dimethylamine [periplasm] | several | - | - | -
DMAt2rpp: Dimethylamine transport via proton symport, reversible, periplasmatic | Dimethylamine [periplasm] + proton [periplasm] <=> Dimethylamine [cytosol] + proton [cytosol] | several | - | - | -
DMSOtex: Dimethyl sulfoxide diffusion extracellular to periplasm | Dimethyl sulfoxide [extracellular space] <=> Dimethyl sulfoxide [periplasm] | several | - | - | -
DMStex: Dimethyl sulfide diffusion extracellular to periplasm | Dimethyl sulfide [extracellular space] <=> Dimethyl sulfide [periplasm] | several | - | - | -
DNPZ_5DEStepp: beta-glucuronidase reaction product export 5-O-Desmethyl Donepezil, periplasmatic | 5-O-Desmethyl Donepezil [cytosol] => 5-O-Desmethyl Donepezil [periplasm] | several | - | - | -
DNPZ_5DEStex: 5-O-Desmethyl Donepezil diffusion extracellular to periplasm | 5-O-Desmethyl Donepezil [extracellular space] <=> 5-O-Desmethyl Donepezil [periplasm] | several | - | - | -
DNPZ_6DEStepp: beta-glucuronidase reaction product export 6-O-Desmethyldonepezil, periplasmatic | 6-O-Desmethyldonepezil [cytosol] => 6-O-Desmethyldonepezil [periplasm] | several | - | - | -
DNPZ_6DEStex: 6-O-Desmethyldonepezil diffusion extracellular to periplasm | 6-O-Desmethyldonepezil [extracellular space] <=> 6-O-Desmethyldonepezil [periplasm] | several | - | - | -
DNPZ_M11tex: Donepezil Metabolite M11 diffusion extracellular to periplasm | Donepezil Metabolite M11 [extracellular space] <=> Donepezil Metabolite M11 [periplasm] | several | - | - | -
DNPZ_M11t2pp: Glucuronate transport in via proton symport Donepezil Metabolite M11, periplasmatic | Donepezil Metabolite M11 [periplasm] + proton [periplasm] => Donepezil Metabolite M11 [cytosol] + proton [cytosol] | several | - | - | -
DNPZ_M12tex: Donepezil Metabolite M12 diffusion extracellular to periplasm | Donepezil Metabolite M12 [extracellular space] <=> Donepezil Metabolite M12 [periplasm] | several | - | - | -
DNPZ_M12t2pp: Glucuronate transport in via proton symport Donepezil Metabolite M12, periplasmatic | Donepezil Metabolite M12 [periplasm] + proton [periplasm] => Donepezil Metabolite M12 [cytosol] + proton [cytosol] | several | - | - | -
DNPZ_M13tex: Donepezil Metabolite M13 diffusion extracellular to periplasm | Donepezil Metabolite M13 [extracellular space] <=> Donepezil Metabolite M13 [periplasm] | several | - | - | -
DNPZ_M13t2pp: Glucuronate transport in via proton symport Donepezil Metabolite M13, periplasmatic | Donepezil Metabolite M13 [periplasm] + proton [periplasm] => Donepezil Metabolite M13 [cytosol] + proton [cytosol] | several | - | - | -
DNPZ_M14tex: Donepezil Metabolite M14 diffusion extracellular to periplasm | Donepezil Metabolite M14 [extracellular space] <=> Donepezil Metabolite M14 [periplasm] | several | - | - | -
DNPZ_M14t2pp: Glucuronate transport in via proton symport Donepezil Metabolite M14, periplasmatic | Donepezil Metabolite M14 [periplasm] + proton [periplasm] => Donepezil Metabolite M14 [cytosol] + proton [cytosol] | several | - | - | -
DNPZ_M9tepp: beta-glucuronidase reaction product export Donepezil Metabolite M9, periplasmatic | Donepezil Metabolite M9 [cytosol] => Donepezil Metabolite M9 [periplasm] | several | - | - | -
DNPZ_M9tex: Donepezil Metabolite M9 diffusion extracellular to periplasm | Donepezil Metabolite M9 [extracellular space] <=> Donepezil Metabolite M9 [periplasm] | several | - | - | -
DOH_ETR_GLCtex: Etravarine Dihydroxylated Glucuronide diffusion extracellular to periplasm | Etravarine Dihydroxylated Glucuronide [extracellular space] <=> Etravarine Dihydroxylated Glucuronide [periplasm] | several | - | - | -
DOH_ETR_GLCt2pp: Glucuronate transport in via proton symport Etravarine Dihydroxylated Glucuronide, periplasmatic | Etravarine Dihydroxylated Glucuronide [periplasm] + proton [periplasm] => Etravarine Dihydroxylated Glucuronide [cytosol] + proton [cytosol] | several | - | - | -
DOH_ETRtepp: beta-glucuronidase reaction product export Etravarine Dihydroxylated (M4  M5  M6), periplasmatic | Etravarine Dihydroxylated (M4, M5, M6) [cytosol] => Etravarine Dihydroxylated (M4, M5, M6) [periplasm] | several | - | - | -
DOH_ETRtex: Etravarine Dihydroxylated (M4, M5, M6) diffusion extracellular to periplasm | Etravarine Dihydroxylated (M4, M5, M6) [extracellular space] <=> Etravarine Dihydroxylated (M4, M5, M6) [periplasm] | several | - | - | -
DOH_VCZ_GLCtex: Dihydroxyvoriconazole Glucuronide diffusion extracellular to periplasm | Dihydroxyvoriconazole Glucuronide [extracellular space] <=> Dihydroxyvoriconazole Glucuronide [periplasm] | several | - | - | -
DOH_VCZ_GLCt2pp: Glucuronate transport in via proton symport Dihydroxyvoriconazole Glucuronide, periplasmatic | Dihydroxyvoriconazole Glucuronide [periplasm] + proton [periplasm] => Dihydroxyvoriconazole Glucuronide [cytosol] + proton [cytosol] | several | - | - | -
DOH_VCZtepp: beta-glucuronidase reaction product export Dihydroxyvoriconazole, periplasmatic | Dihydroxyvoriconazole [cytosol] => Dihydroxyvoriconazole [periplasm] | several | - | - | -
DOH_VCZtex: Dihydroxyvoriconazole diffusion extracellular to periplasm | Dihydroxyvoriconazole [extracellular space] <=> Dihydroxyvoriconazole [periplasm] | several | - | - | -
DRIBtex: 2-deoxy-D-ribose diffusion extracellular to periplasm | 2-deoxy-D-ribose [extracellular space] <=> 2-deoxy-D-ribose [periplasm] | several | - | - | -
DRIBabcpp: Deoxyribose transport via ABC system, periplasmatic | ATP [cytosol] + 2-deoxy-D-ribose [periplasm] + Water [cytosol] => ADP [cytosol] + 2-deoxy-D-ribose [cytosol] + proton [cytosol] + hydrogenphosphate [cytosol] | several | - | - | -
DURItex: Deoxyuridine diffusion extracellular to periplasm | Deoxyuridine [extracellular space] <=> Deoxyuridine [periplasm] | several | - | - | -
DURIt2pp: deoxyuridine transport in via proton symport, periplasmatic | Deoxyuridine [periplasm] + proton [periplasm] => Deoxyuridine [cytosol] + proton [cytosol] | several | - | - | -
DXO_GLCtex: Dextrorphan O-Glucuronide diffusion extracellular to periplasm | Dextrorphan O-Glucuronide [extracellular space] <=> Dextrorphan O-Glucuronide [periplasm] | several | - | - | -
DXO_GLCt2pp: Glucuronate transport in via proton symport Dextrorphan O-Glucuronide, periplasmatic | Dextrorphan O-Glucuronide [periplasm] + proton [periplasm] => Dextrorphan O-Glucuronide [cytosol] + proton [cytosol] | several | - | - | -
DXOtepp: beta-glucuronidase reaction product export Dextrorphan, periplasmatic | Dextrorphan [cytosol] => Dextrorphan [periplasm] | several | - | - | -
DXOtex: Dextrorphan diffusion extracellular to periplasm | Dextrorphan [extracellular space] <=> Dextrorphan [periplasm] | several | - | - | -
EFV_GLCtex: Efavirenz Glucuronide diffusion extracellular to periplasm | Efavirenz Glucuronide [extracellular space] <=> Efavirenz Glucuronide [periplasm] | several | - | - | -
EFV_GLCt2pp: Glucuronate transport in via proton symport Efavirenz Glucuronide, periplasmatic | Efavirenz Glucuronide [periplasm] + proton [periplasm] => Efavirenz Glucuronide [cytosol] + proton [cytosol] | several | - | - | -
EFVtepp: beta-glucuronidase reaction product export Efavirenz, periplasmatic | Efavirenz [cytosol] => Efavirenz [periplasm] | several | - | - | -
EFVtex: Efavirenz diffusion extracellular to periplasm | Efavirenz [extracellular space] <=> Efavirenz [periplasm] | several | - | - | -
ELTR_GLCtex: Eltrombopag Glucuronide (M2) diffusion extracellular to periplasm | Eltrombopag Glucuronide (M2) [extracellular space] <=> Eltrombopag Glucuronide (M2) [periplasm] | several | - | - | -
ELTR_GLCt2pp: Glucuronate transport in via proton symport Eltrombopag Glucuronide (M2), periplasmatic | Eltrombopag Glucuronide (M2) [periplasm] + proton [periplasm] => Eltrombopag Glucuronide (M2) [cytosol] + proton [cytosol] | several | - | - | -
ELTR_M3tex: Eltrombopag M3 (Glucuronide Conjugate) diffusion extracellular to periplasm | Eltrombopag M3 (Glucuronide Conjugate) [extracellular space] <=> Eltrombopag M3 (Glucuronide Conjugate) [periplasm] | several | - | - | -
ELTR_M3t2pp: Glucuronate transport in via proton symport Eltrombopag M3 (Glucuronide Conjugate), periplasmatic | Eltrombopag M3 (Glucuronide Conjugate) [periplasm] + proton [periplasm] => Eltrombopag M3 (Glucuronide Conjugate) [cytosol] + proton [cytosol] | several | - | - | -
ELTR_M4tex: Eltrombopag M4 (Glucuronide Conjugate) diffusion extracellular to periplasm | Eltrombopag M4 (Glucuronide Conjugate) [extracellular space] <=> Eltrombopag M4 (Glucuronide Conjugate) [periplasm] | several | - | - | -
ELTR_M4t2pp: Glucuronate transport in via proton symport Eltrombopag M4 (Glucuronide Conjugate), periplasmatic | Eltrombopag M4 (Glucuronide Conjugate) [periplasm] + proton [periplasm] => Eltrombopag M4 (Glucuronide Conjugate) [cytosol] + proton [cytosol] | several | - | - | -
ELTRtepp: beta-glucuronidase reaction product export Eltrombopag, periplasmatic | Eltrombopag [cytosol] => Eltrombopag [periplasm] | several | - | - | -
ELTRtex: Eltrombopag diffusion extracellular to periplasm | Eltrombopag [extracellular space] <=> Eltrombopag [periplasm] | several | - | - | -
ESTRADIOLGLCtex: 17beta-estradiol 3-glucosiduronic acid diffusion extracellular to periplasm | 17beta-estradiol 3-glucosiduronic acid [extracellular space] <=> 17beta-estradiol 3-glucosiduronic acid [periplasm] | several | - | - | -
ESTRADIOLGLCt2ipp: Glucuronate transport in via proton symport estradiol-17-glucuronide, periplasmatic | 17beta-estradiol 3-glucosiduronic acid [periplasm] + proton [periplasm] => 17beta-estradiol 3-glucosiduronic acid [cytosol] + proton [cytosol] | several | - | - | -
ESTRADIOLtepp: beta-glucuronidase reaction product export estradiol, periplasmatic | Estradiol c [cytosol] => Estradiol c [periplasm] | several | - | - | -
ESTRADIOLtex: estradiol diffusion extracellular to periplasm | Estradiol c [extracellular space] <=> Estradiol c [periplasm] | several | - | - | -
ESTRIOLGLCtex: 16-Glucuronide-estriol diffusion extracellular to periplasm | 16-Glucuronide-estriol [extracellular space] <=> 16-Glucuronide-estriol [periplasm] | several | - | - | -
ESTRIOLGLCt2pp: Glucuronate transport in via proton symport estriol-16-glucuronide, periplasmatic | 16-Glucuronide-estriol [periplasm] + proton [periplasm] => 16-Glucuronide-estriol [cytosol] + proton [cytosol] | several | - | - | -
ESTRIOLtepp: beta-glucuronidase reaction product export estriol, periplasmatic | Estriol c [cytosol] => Estriol c [periplasm] | several | - | - | -
ESTRIOLtex: estriol diffusion extracellular to periplasm | Estriol c [extracellular space] <=> Estriol c [periplasm] | several | - | - | -
ESTRONEGLCtex: estrone 3-glucosiduronic acid diffusion extracellular to periplasm | estrone 3-glucosiduronic acid [extracellular space] <=> estrone 3-glucosiduronic acid [periplasm] | several | - | - | -
ESTRONEGLCt2pp: Glucuronate transport in via proton symport Estrone-3-glucuronide, periplasmatic | estrone 3-glucosiduronic acid [periplasm] + proton [periplasm] => estrone 3-glucosiduronic acid [cytosol] + proton [cytosol] | several | - | - | -
ESTRONEtex: estrone diffusion extracellular to periplasm | Estrone cytosol [extracellular space] <=> Estrone cytosol [periplasm] | several | - | - | -
ESTRONEtpp: beta-glucuronidase reaction product export estrone, periplasmatic | Estrone cytosol [cytosol] => Estrone cytosol [periplasm] | several | - | - | -
ETHAtex: etha[c] diffusion extracellular to periplasm | Ethanolamine [extracellular space] <=> Ethanolamine [periplasm] | several | - | - | -
ETHAt2pp: Ethanolamine transport in via proton symport, periplasmatic | Ethanolamine [periplasm] + proton [periplasm] => Ethanolamine [cytosol] + proton [cytosol] | several | - | - | -
ETHSO3tex: ethanesulfonate diffusion extracellular to periplasm | ethanesulfonate [extracellular space] <=> ethanesulfonate [periplasm] | several | - | - | -
ETHSO3abcpp: ethanesulfonate transport via ABC system, periplasmatic | ATP [cytosol] + ethanesulfonate [periplasm] + Water [cytosol] => ADP [cytosol] + ethanesulfonate [cytosol] + proton [cytosol] + hydrogenphosphate [cytosol] | several | - | - | -
ETOHtex: ethanol diffusion extracellular to periplasm | Ethanol [extracellular space] <=> Ethanol [periplasm] | several | - | - | -
ETOHt2rpp: ethanol reversible transport via proton symport, periplasmatic | Ethanol [periplasm] + proton [periplasm] <=> Ethanol [cytosol] + proton [cytosol] | several | - | - | -
EZTMB_GLCtex: Ezetimibe Glucuronide diffusion extracellular to periplasm | Ezetimibe Glucuronide [extracellular space] <=> Ezetimibe Glucuronide [periplasm] | several | - | - | -
EZTMB_GLCt2pp: Glucuronate transport in via proton symport Ezetimibe Glucuronide, periplasmatic | Ezetimibe Glucuronide [periplasm] + proton [periplasm] => Ezetimibe Glucuronide [cytosol] + proton [cytosol] | several | - | - | -
EZTMBtepp: beta-glucuronidase reaction product export Ezetimibe, periplasmatic | Ezetimibe [cytosol] => Ezetimibe [periplasm] | several | - | - | -
EZTMBtex: Ezetimibe diffusion extracellular to periplasm | Ezetimibe [extracellular space] <=> Ezetimibe [periplasm] | several | - | - | -
FALDtex: formaldehyde diffusion extracellular to periplasm | formaldehyde [extracellular space] <=> formaldehyde [periplasm] | several | - | - | -
r1421pp: Free Diffusion, periplasmatic | formaldehyde [periplasm] <=> formaldehyde [cytosol] | several | - | - | -
FCSNtex: 5-Fluorocytosine diffusion extracellular to periplasm | 5-Fluorocytosine [extracellular space] <=> 5-Fluorocytosine [periplasm] | several | - | - | -
FCSNtpp: 5-fluorocytosine transport via Faciliated Diffusion, periplasmatic | 5-Fluorocytosine [periplasm] <=> 5-Fluorocytosine [cytosol] | several | - | - | -
FE2tex: Fe2+ diffusion extracellular to periplasm | Fe2+ [extracellular space] <=> Fe2+ [periplasm] | several | - | - | -
FE2abcpp: iron (II) transport via ABC system, periplasmatic | ATP [cytosol] + Fe2+ [periplasm] + Water [cytosol] => ADP [cytosol] + Fe2+ [cytosol] + proton [cytosol] + hydrogenphosphate [cytosol] | several | - | - | -
FE3tex: Fe3+ diffusion extracellular to periplasm | Fe3+ [extracellular space] <=> Fe3+ [periplasm] | several | - | - | -
FE3abcpp: iron (III) transport via ABC system, periplasmatic | ATP [cytosol] + Fe3+ [periplasm] + Water [cytosol] => ADP [cytosol] + Fe3+ [cytosol] + proton [cytosol] + hydrogenphosphate [cytosol] | several | 3.6.3.30 | - | -
FE3t4pp: iron III transport, periplasmatic | Fe3+ [periplasm] => Fe3+ [cytosol] | several | - | - | -
FECRMtex: Ferrichrome diffusion extracellular to periplasm | Ferrichrome [extracellular space] <=> Ferrichrome [periplasm] | several | - | - | -
FECRMabcpp: Ferrichrome transport via ABC module, periplasmatic | ATP [cytosol] + Ferrichrome [periplasm] + Water [cytosol] => ADP [cytosol] + Ferrichrome [cytosol] + proton [cytosol] + hydrogenphosphate [cytosol] | several | 3.6.3.34 | - | -
FOLtepp: Folate secretion, periplasmatic | Folate [cytosol] => Folate [periplasm] | several | - | - | -
FOLtex: Folate diffusion extracellular to periplasm | Folate [extracellular space] <=> Folate [periplasm] | several | - | - | -
FORtex: Formate diffusion extracellular to periplasm | Formate [extracellular space] <=> Formate [periplasm] | several | - | - | -
FORtpp: formate transport via diffusion, periplasmatic | Formate [periplasm] <=> Formate [cytosol] | several | - | - | -
FRUURtex: D-Fructuronate diffusion extracellular to periplasm | D-Fructuronate [extracellular space] <=> D-Fructuronate [periplasm] | several | - | - | -
FRUURt2rpp: D-fructuronate transport via proton symport, reversible, periplasmatic | D-Fructuronate [periplasm] + proton [periplasm] <=> D-Fructuronate [cytosol] + proton [cytosol] | several | - | - | -
FRUtex: D-Fructose diffusion extracellular to periplasm | D-Fructose [extracellular space] <=> D-Fructose [periplasm] | several | - | - | -
FRUptspp: D-fructose transport via PEP:Pyr PTS, periplasmatic | D-Fructose [periplasm] + Phosphoenolpyruvate [cytosol] => D-Fructose 1-phosphate [cytosol] + Pyruvate [cytosol] | several | - | - | -
FUC1P_Ltex: L-Fucose 1-phosphate diffusion extracellular to periplasm | L-Fucose 1-phosphate [extracellular space] <=> L-Fucose 1-phosphate [periplasm] | several | - | - | -
F1PPtpp: Fucose 1-phosphate transport via phosphate antiport, periplasmatic | L-Fucose 1-phosphate [periplasm] + 2 hydrogenphosphate [cytosol] <=> L-Fucose 1-phosphate [cytosol] + 2 hydrogenphosphate [periplasm] | several | - | - | -
FUMtex: Fumarate diffusion extracellular to periplasm | Fumarate [extracellular space] <=> Fumarate [periplasm] | several | - | - | -
FUMt2_2pp: Fumarate transport via proton symport (2 H), periplasmatic | Fumarate [periplasm] + 2 proton [periplasm] => Fumarate [cytosol] + 2 proton [cytosol] | several | - | - | -
FUMtpp: Fumarate transport via diffusion, periplasmatic | Fumarate [cytosol] <=> Fumarate [periplasm] | several | - | - | -
FUMt2pp: fumarate irreversible transport via symport, periplasmatic | Fumarate [periplasm] + proton [periplasm] => Fumarate [cytosol] + proton [cytosol] | several | - | - | -
FVSGLUCtex: fluvstatin-glucuronide diffusion extracellular to periplasm | fluvstatin-glucuronide [extracellular space] <=> fluvstatin-glucuronide [periplasm] | several | - | - | -
FVSGLUCt2pp: Glucuronate transport in via proton symport fluvstatin-glucuronide, periplasmatic | fluvstatin-glucuronide [periplasm] + proton [periplasm] => fluvstatin-glucuronide [cytosol] + proton [cytosol] | several | - | - | -
FVSTETGLUtex: des-isopropyl-dihydro-fluvastatin-tetranor-glucuronide diffusion extracellular to periplasm | des-isopropyl-dihydro-fluvastatin-tetranor-glucuronide [extracellular space] <=> des-isopropyl-dihydro-fluvastatin-tetranor-glucuronide [periplasm] | several | - | - | -
FVSTETGLUt2pp: Glucuronate transport in via proton symport des-isopropyl-dihydro-fluvastatin-tetranor-glucuronide, periplasmatic | des-isopropyl-dihydro-fluvastatin-tetranor-glucuronide [periplasm] + proton [periplasm] => des-isopropyl-dihydro-fluvastatin-tetranor-glucuronide [cytosol] + proton [cytosol] | several | - | - | -
FVSTETtepp: beta-glucuronidase reaction product export des-isopropyl-dihydro-fluvastatin-tetranor, periplasmatic | des-isopropyl-dihydro-fluvastatin-tetranor [cytosol] => des-isopropyl-dihydro-fluvastatin-tetranor [periplasm] | several | - | - | -
FVSTETtex: des-isopropyl-dihydro-fluvastatin-tetranor diffusion extracellular to periplasm | des-isopropyl-dihydro-fluvastatin-tetranor [extracellular space] <=> des-isopropyl-dihydro-fluvastatin-tetranor [periplasm] | several | - | - | -
FVStepp: beta-glucuronidase reaction product export fluvastatin, periplasmatic | fluvastatin [cytosol] => fluvastatin [periplasm] | several | - | - | -
FVStex: fluvastatin diffusion extracellular to periplasm | fluvastatin [extracellular space] <=> fluvastatin [periplasm] | several | - | - | -
G6Ptex: D-Glucose 6-phosphate diffusion extracellular to periplasm | D-Glucose 6-phosphate [extracellular space] <=> D-Glucose 6-phosphate [periplasm] | several | - | - | -
G6Pt6_2pp: Glucose-6-phosphate transport via phosphate antiport, periplasmatic | D-Glucose 6-phosphate [periplasm] + 2 hydrogenphosphate [cytosol] => D-Glucose 6-phosphate [cytosol] + 2 hydrogenphosphate [periplasm] | several | - | - | -
GALCTN_Dtex: D-Galactonate diffusion extracellular to periplasm | D-Galactonate [extracellular space] <=> D-Galactonate [periplasm] | several | - | - | -
GALCTNt2rpp: D-galactonate transport via proton symport, reversible, periplasmatic | D-Galactonate [periplasm] + proton [periplasm] <=> D-Galactonate [cytosol] + proton [cytosol] | several | - | - | -
GALCT_Dtex: D-Galactarate diffusion extracellular to periplasm | D-Galactarate [extracellular space] <=> D-Galactarate [periplasm] | several | - | - | -
GALACtpp: galactarate transport in via proton symport, periplasmatic | D-Galactarate [periplasm] + proton [periplasm] <=> D-Galactarate [cytosol] + proton [cytosol] | several | - | - | -
GALTtex: galactitol diffusion extracellular to periplasm | galactitol [extracellular space] <=> galactitol [periplasm] | several | - | - | -
GALTptspp: Galactitol transport via PEP:Pyr PTS, periplasmatic | galactitol [periplasm] + Phosphoenolpyruvate [cytosol] => Galactitol 1-phosphate [cytosol] + Pyruvate [cytosol] | several | - | - | -
GALURt2rpp: galacturonate transport in via proton symport, periplasmatic | D-Galacturonate [cytosol] + proton [cytosol] <=> D-Galacturonate [periplasm] + proton [periplasm] | several | - | - | -
GALURtex: D-Galacturonate diffusion extracellular to periplasm | D-Galacturonate [extracellular space] <=> D-Galacturonate [periplasm] | several | - | - | -
GALtex: D-Galactose diffusion extracellular to periplasm | D-Galactose [extracellular space] <=> D-Galactose [periplasm] | several | - | - | -
GALabcpp: D-galactose transport via ABC system, periplasmatic | ATP [cytosol] + D-Galactose [periplasm] + Water [cytosol] => ADP [cytosol] + D-Galactose [cytosol] + proton [cytosol] + hydrogenphosphate [cytosol] | several | 3.6.3.17 | - | -
GALt1rpp: Galactose Transport (Uniport), periplasmatic | D-Galactose [periplasm] <=> D-Galactose [cytosol] | several | - | - | -
GALt2_2ipp: D-Galactose Transport via Proton Symport, periplasmatic | D-Galactose [periplasm] + 2 proton [periplasm] => D-Galactose [cytosol] + 2 proton [cytosol] | several | - | - | -
GAMtex: D-Glucosamine diffusion extracellular to periplasm | D-Glucosamine [extracellular space] <=> D-Glucosamine [periplasm] | several | - | - | -
GAMptspp: D-glucosamine transport via PEP:Pyr PTS, periplasmatic | D-Glucosamine [periplasm] + Phosphoenolpyruvate [cytosol] => D-Glucosamine 6-phosphate [cytosol] + Pyruvate [cytosol] | several | - | - | -
GBBTNtpp: gamma-butyrobetaine transport, periplasmatic | gamma-butyrobetaine [cytosol] => gamma-butyrobetaine [periplasm] | several | - | - | -
GCHOLAtex: Glycocholate diffusion extracellular to periplasm | glycocholate [extracellular space] <=> glycocholate [periplasm] | several | - | - | -
GLC3MEACPtex: glucuronide-conjugate of 3-methoxy-acetaminophen diffusion extracellular to periplasm | glucuronide-conjugate of 3-methoxy-acetaminophen [extracellular space] <=> glucuronide-conjugate of 3-methoxy-acetaminophen [periplasm] | several | - | - | -
GLC3MEACPt2pp: Glucuronate transport in via proton symport glucuronide-conjugate of 3-methoxy-acetaminophen, periplasmatic | glucuronide-conjugate of 3-methoxy-acetaminophen [periplasm] + proton [periplasm] => glucuronide-conjugate of 3-methoxy-acetaminophen [cytosol] + proton [cytosol] | several | - | - | -
GLCNtex: D-gluconate diffusion extracellular to periplasm | D-gluconate [extracellular space] <=> D-gluconate [periplasm] | several | - | - | -
GLCNt2rpp: D-gluconate transport via proton symport, reversible, periplasmatic | D-gluconate [periplasm] + proton [periplasm] <=> D-gluconate [cytosol] + proton [cytosol] | several | - | - | -
GLCRtex: D-glucarate(2-) diffusion extracellular to periplasm | D-glucarate(2-) [extracellular space] <=> D-glucarate(2-) [periplasm] | several | - | - | -
GLCRt2pp: glucarate transport in via proton symport, periplasmatic | D-glucarate(2-) [periplasm] + proton [periplasm] <=> D-glucarate(2-) [cytosol] + proton [cytosol] | several | - | - | -
GLCURtex: D-glucuronate diffusion extracellular to periplasm | D-glucuronate [extracellular space] <=> D-glucuronate [periplasm] | several | - | - | -
GLCURt2rpp: glucuronate transport in via proton symport, periplasmatic | D-glucuronate [periplasm] + proton [periplasm] <=> D-glucuronate [cytosol] + proton [cytosol] | several | - | - | -
GLC_Dtex: D-glucose diffusion extracellular to periplasm | D-glucose [extracellular space] <=> D-glucose [periplasm] | several | - | - | -
GLCabcpp: D-glucose transport via ABC system, periplasmatic | ATP [cytosol] + D-glucose [periplasm] + Water [cytosol] => ADP [cytosol] + D-glucose [cytosol] + proton [cytosol] + hydrogenphosphate [cytosol] | several | 3.6.3.17 | - | -
GLCptspp: D-glucose transport via PEP:Pyr PTS, periplasmatic | D-glucose [periplasm] + Phosphoenolpyruvate [cytosol] => D-Glucose 6-phosphate [cytosol] + Pyruvate [cytosol] | several | - | - | -
GLCt2pp: D-glucose transport in via proton symport, periplasmatic | D-glucose [periplasm] + proton [periplasm] => D-glucose [cytosol] + proton [cytosol] | several | - | - | -
GLN_Ltex: L-glutamine diffusion extracellular to periplasm | L-glutamine [extracellular space] <=> L-glutamine [periplasm] | several | - | - | -
GLNabcpp: L-glutamine transport via ABC system, periplasmatic | ATP [cytosol] + L-glutamine [periplasm] + Water [cytosol] => ADP [cytosol] + L-glutamine [cytosol] + proton [cytosol] + hydrogenphosphate [cytosol] | several | 3.6.3.21 | - | -
GLNt2rpp: L-glutamine reversible transport via proton symport, periplasmatic | L-glutamine [periplasm] + proton [periplasm] <=> L-glutamine [cytosol] + proton [cytosol] | several | - | - | -
GLTMN_GLCtex: Galantamine Glucuronide diffusion extracellular to periplasm | Galantamine Glucuronide [extracellular space] <=> Galantamine Glucuronide [periplasm] | several | - | - | -
GLTMN_GLCt2pp: Glucuronate transport in via proton symport Galantamine Glucuronide, periplasmatic | Galantamine Glucuronide [periplasm] + proton [periplasm] => Galantamine Glucuronide [cytosol] + proton [cytosol] | several | - | - | -
GLTMNtepp: beta-glucuronidase reaction product export Galantamine, periplasmatic | Galantamine [cytosol] => Galantamine [periplasm] | several | - | - | -
GLTMNtex: Galantamine diffusion extracellular to periplasm | Galantamine [extracellular space] <=> Galantamine [periplasm] | several | - | - | -
GLU_Ltex: L-glutamate diffusion extracellular to periplasm | L-glutamate [extracellular space] <=> L-glutamate [periplasm] | several | - | - | -
GLUabcpp: L-glutamate transport via ABC system, periplasmatic | ATP [cytosol] + L-glutamate [periplasm] + Water [cytosol] => ADP [cytosol] + L-glutamate [cytosol] + proton [cytosol] + hydrogenphosphate [cytosol] | several | 3.6.3.21 | - | -
GLUt2pp: L-glutamate transport in via proton symport, periplasmatic | L-glutamate [periplasm] + proton [periplasm] => L-glutamate [cytosol] + proton [cytosol] | several | - | - | -
r1144pp: Major Facilitator (Mfs) Tcdb:2.A.18.6.3, periplasmatic | L-glutamate [periplasm] + Sodium [periplasm] => L-glutamate [cytosol] + Sodium [cytosol] | several | - | - | -
GLYASNtex: Glycyl-L-asparagine diffusion extracellular to periplasm | Glycyl-L-asparagine [extracellular space] <=> Glycyl-L-asparagine [periplasm] | several | - | - | -
GLYASNabcpp: Glycyl-L-asparagine transport via ABC system, periplasmatic | ATP [cytosol] + Glycyl-L-asparagine [periplasm] + Water [cytosol] => ADP [cytosol] + Glycyl-L-asparagine [cytosol] + proton [cytosol] + hydrogenphosphate [cytosol] | several | - | - | -
GLYASPtex: Glycyl-L-aspartate diffusion extracellular to periplasm | Glycyl-L-aspartate [extracellular space] <=> Glycyl-L-aspartate [periplasm] | several | - | - | -
GLYASPabcpp: Glycyl-L-aspartate transport via ABC system, periplasmatic | ATP [cytosol] + Glycyl-L-aspartate [periplasm] + Water [cytosol] => ADP [cytosol] + Glycyl-L-aspartate [cytosol] + proton [cytosol] + hydrogenphosphate [cytosol] | several | - | - | -
GLYBtex: glycine betaine diffusion extracellular to periplasm | glycine betaine [extracellular space] <=> glycine betaine [periplasm] | several | - | - | -
GLYBabcpp: Glycine betaine transport via ABC system, periplasmatic | ATP [cytosol] + glycine betaine [periplasm] + Water [cytosol] => ADP [cytosol] + glycine betaine [cytosol] + proton [cytosol] + hydrogenphosphate [cytosol] | several | - | - | -
GLYBt2rpp: Glycine betaine transport via proton symport, reversible, periplasmatic | glycine betaine [periplasm] + proton [periplasm] <=> glycine betaine [cytosol] + proton [cytosol] | several | - | - | -